KBase model GCF_000242255.2: Ubiquinone and other terpenoid-quinone biosynthesis
Organism: Frateuria aurantia DSM 6220
15 reactions and 10 genes.
The model file names no subsystems; reactions are grouped by the subsystem or pathway that their identifiers have in BiGG, VMH, KEGG or MetaCyc, so a group may be only a fragment of its pathway.

1. L-Tyrosine:2-oxoglutarate aminotransferase (rxn00527_c0), EC 2.6.1.1, 2.6.1.5, 2.6.1.57
   2-Oxoglutarate + L-Tyrosine ⇌ L-Glutamate + p-hydroxyphenylpyruvate  (cytosol)
   Genes: (FRAAU_RS12070 and FRAAU_RS13050 and FRAAU_RS13365) or FRAAU_RS08590

2. 4-Hydroxyphenylpyruvate:oxygen oxidoreductase (hydroxylating,decarboxylating) (rxn01827_c0), EC 1.13.11.27
   O2 + p-hydroxyphenylpyruvate ⇌ CO2 + Homogentisate  (cytosol)
   Genes: FRAAU_RS10610

3. rxn03397_c0, EC 2.1.1.201
   S-Adenosyl-L-methionine + 2-Octaprenyl-6-methoxy-1,4-benzoquinone → S-Adenosyl-homocysteine + H+ + 2-Octaprenyl-3-methyl-6-methoxy-1,4-benzoquinone  (cytosol)

4. 3-demethylubiquinone-9 3-o-methyltransferase (rxn11946_c0), EC 2.1.1.64
   S-Adenosyl-L-methionine + 2-Octaprenyl-3-methyl-5-hydroxy-6-methoxy-1,4-benzoquinone ⇌ S-Adenosyl-homocysteine + H+ + Ubiquinone-8  (cytosol)
   Genes: FRAAU_RS08675

5. S-adenosyl-L-methionine:3-(all-trans-octaprenyl)benzene-1,2-diol 2-O-methyltransferase (rxn03395_c0), EC 2.1.1.222
   S-Adenosyl-L-methionine + 2-Octaprenyl-6-hydroxyphenol ⇌ S-Adenosyl-homocysteine + H+ + 2-Octaprenyl-6-methoxyphenol  (cytosol)
   Genes: FRAAU_RS08675

6. 2-Octaprenyl-3-methyl-6-methoxy-1,4-benzoquinone ,NADPH2:oxygen oxidoreductase (rxn04139_c0), EC 1.14.13.-
   NADPH + O2 + H+ + 2-Octaprenyl-3-methyl-6-methoxy-1,4-benzoquinone → H2O + NADP + 2-Octaprenyl-3-methyl-5-hydroxy-6-methoxy-1,4-benzoquinone  (cytosol)
   Genes: FRAAU_RS01915

7. chorismate pyruvate-lyase (4-hydroxybenzoate-forming) (rxn00966_c0), EC 4.1.3.40
   Chorismate → Pyruvate + 4-Hydroxybenzoate  (cytosol)

8. solanesyl-diphosphate:4-hydroxybenzoate nonaprenyltransferase (rxn05034_c0), EC 2.5.1.39
   4-Hydroxybenzoate + Solanesyl diphosphate ⇌ PPi + H+ + Nonaprenyl-4-hydroxybenzoate  (cytosol)
   Genes: FRAAU_RS00960

9. all-trans-octaprenyl-diphosphate:4-hydroxybenzoate 3-octaprenyltransferase (rxn03893_c0), EC 2.5.1.-, 2.5.1.39
   4-Hydroxybenzoate + Farnesylfarnesylgeraniol → PPi + H+ + 3-Octaprenyl-4-hydroxybenzoate  (cytosol)
   Genes: FRAAU_RS00960

10. 3-octaprenyl-4-hydroxybenzoate carboxy-lyase (rxn03393_c0), EC 4.1.1.-
   H+ + 3-Octaprenyl-4-hydroxybenzoate → CO2 + 2-Octaprenylphenol  (cytosol)
   Genes: FRAAU_RS10605

11. rxn03394 (rxn03394_c0), EC 1.14.13.-
   NADPH + O2 + H+ + 2-Octaprenylphenol → H2O + NADP + 2-Octaprenyl-6-hydroxyphenol  (cytosol)
   Genes: FRAAU_RS15375

12. Chorismate hydroxymutase (rxn01258_c0), EC 5.4.4.2, 5.4.99.6
   Chorismate → Isochorismate  (cytosol)

13. (1R,6R)-6-hydroxy-2-succinylcyclohexa-2,4-diene-1-carboxylate hydrolyase (2-succinylbenzoate-forming) (rxn02832_c0), EC 4.2.1.113
   SHCHC → H2O + Succinylbenzoate  (cytosol)

14. O-Succinylbenzoate:CoA ligase (AMP-forming) (rxn02831_c0), EC 6.2.1.26
   ATP + CoA + Succinylbenzoate → PPi + AMP + H+ + Succinylbenzoyl-CoA  (cytosol)

15. O-Succinylbenzoyl-CoA 1,4-dihydroxy-2-naphthoate-lyase (rxn02898_c0), EC 4.1.3.36
   Succinylbenzoyl-CoA → CoA + 1-4-Dihydroxy-2-naphthoate  (cytosol)